Model Exported from COBRA Toolbox (SysBioGTU/iPc610-PrevotellaCopri): Pentose Phosphate Pathway
Organism: an organism or community that the file does not name
10 reactions and 8 genes.

1. Deoxyribokinase
   H+ + ADP + 2-Deoxy-D-ribose 5-phosphate ⇌ ATP(4-) + Deoxyribose  (cytoplasm)
   Genes: PREVCOP_05339
   Note: Included by getModelFromHomology

2. ATPSedoheptulose 7-phosphate 1-phosphotransferase, EC 2.7.1, 2.7.1.11
   ATP(4-) + Sedoheptulose 7-phosphate → H+ + ADP + Sedoheptulose 1,7-bisphosphate  (cytoplasm)
   Genes: pfkA or pfkA or pfkA
   Note: Included by getModelFromHomology

3. Sedoheptulose 1,7-bisphosphate D-glyceraldehyde-3-phosphate-lyase, EC 4.1.2, 4.1.2.13
   Sedoheptulose 1,7-bisphosphate ⇌ Dihydroxyacetone phosphate + D-Erythrose 4-phosphate  (cytoplasm)
   Genes: fba
   Note: Included by getModelFromHomology

4. transketolase, EC 2.2.1.1
   D-Erythrose 4-phosphate + D-Xylulose 5-phosphate ⇌ Glyceraldehyde 3-phosphate + D-Fructose 6-phosphate  (cytoplasm)
   Genes: PREVCOP_04062
   Note: Included by getModelFromHomology

5. 2-dehydro-3-deoxy-D-gluconate-6-phosphate
   2-Dehydro-3-deoxy-D-gluconate 6-phosphate ⇌ pyruvate + Glyceraldehyde 3-phosphate  (cytoplasm)
   Genes: PREVCOP_03869
   Note: Included by getModelFromHomology

6. transketolase, EC 2.2.1.1
   alpha-D-Ribose 5-phosphate + D-Xylulose 5-phosphate ⇌ Glyceraldehyde 3-phosphate + Sedoheptulose 7-phosphate  (cytoplasm)
   Genes: PREVCOP_04062
   Note: Included by getModelFromHomology

7. phosphoribosylpyrophosphate synthetase, EC 2.7.6.1
   ATP(4-) + alpha-D-Ribose 5-phosphate ⇌ H+ + AMP + 5-Phospho-alpha-D-ribose 1-diphosphate  (cytoplasm)
   Genes: prs
   Note: Included by getModelFromHomology

8. ribokinase, EC 2.7.1.15
   ATP(4-) + D-Ribose → H+ + ADP + alpha-D-Ribose 5-phosphate  (cytoplasm)
   Genes: PREVCOP_05339
   Note: Included by getModelFromHomology

9. ribose-5-phosphate isomerase, EC 5.3.1.6
   alpha-D-Ribose 5-phosphate ⇌ D-Ribulose 5-phosphate  (cytoplasm)
   Genes: rpiB
   Note: Included by getModelFromHomology

10. ribulose 5-phosphate 3-epimerase, EC 5.1.3.1
   D-Ribulose 5-phosphate ⇌ D-Xylulose 5-phosphate  (cytoplasm)
   Genes: rpe
   Note: Included by getModelFromHomology